Cysteine and methionine metabolism in Gardnerella vaginalis
Subsystem of 2702.441 (emmamglass/bacterialvaginosis_interactions), a genome-scale metabolic model of Gardnerella vaginalis. It holds 15 reactions and 20 genes.
The model file names no subsystems; reactions are grouped by the subsystem or pathway that their identifiers have in BiGG, VMH, KEGG or MetaCyc, so a group may be only a fragment of its pathway.
Gene identifiers with a prefix, such as gvg:HMPREF0421_20456, appear to be sequence matches in KEGG and can belong to other species.

- L-Serine <-> Dehydroalanine + H2O in the cytosol. L-Serine hydro-lyase (deaminating) (EC 4.3.1.17), encoded by gvg:HMPREF0421_20456.
- 3-Mercaptolactate + NAD <-> Mercaptopyruvate + NADH + H+ in the cytosol. 3-Mercaptolactate:NAD+ oxidoreductase (EC 1.1.1.27), encoded by gvh:HMPREF9231_0845 or gvg:HMPREF0421_20527.
- L-Glutamate + Mercaptopyruvate <-> 2-Oxoglutarate + L-Cysteine in the cytosol. CGT (EC 2.6.1.1, 2.6.1.3), encoded by gvh:HMPREF9231_1230.
- L-Cysteate + 2-Oxoglutarate <-> 3-Sulfopyruvate + L-Glutamate in the cytosol. L-Cysteate:2-oxoglutarate aminotransferase (EC 2.6.1.1), encoded by gvh:HMPREF9231_1230.
- 3-Sulfinoalanine + 2-Oxoglutarate <-> 3-Sulfinopyruvate + L-Glutamate in the cytosol. 3-Sulfino-L-Alanine:2-Oxoglutarate Aminotransferase (EC 2.6.1.1), encoded by gvh:HMPREF9231_1230.
- 5-Methylthioadenosine + H2O <-> 5-Methylthio-D-ribose + Adenine in the cytosol. 5'-methylthioadenosine nucleosidase (EC 3.2.2.16, 3.2.2.9), encoded by gvg:HMPREF0421_20349 or gvh:HMPREF9231_1176.
- H2O + S-Adenosyl-homocysteine <-> S-Ribosylhomocysteine + Adenine in the cytosol. S-Adenosyl-L-homocysteine homocysteinylribohydrolase (EC 3.2.2.9), encoded by gvg:HMPREF0421_20349 or gvh:HMPREF9231_1176.
- S-Ribosylhomocysteine -> N-(3-Oxododecanoyl)homoserine lactone + Homocysteine in the cytosol. S-(5-deoxy-D-ribos-5-yl)-L-homocysteine homocysteine-lyase[(4S)-4,5-dihydroxypentan-2,3-dione-forming] (EC 4.4.1.21), encoded by gvg:HMPREF0421_20913.
- Homocysteine + 5-Methyltetrahydropteroyltri-L-glutamate -> L-Methionine + Tetrahydropteroyltri-L-glutamate in the cytosol. 5-Methyltetrahydropteroyltriglutamate---Homocysteine S-Methyltransferase (EC 2.1.1.14), encoded by gvh:HMPREF9231_0819.
- 5-Methyltetrahydrofolate + Homocysteine <-> L-Methionine + Tetrahydrofolate in the cytosol. 5-Methyltetrahydrofolate:L-homocysteine S-methyltransferase (EC 2.1.1.13), encoded by daa:AKL17_2636.
- H2O + ATP + L-Methionine -> Phosphate + PPi + S-Adenosyl-L-methionine + H+ in the cytosol. Methionine Adenosyltransferase (EC 2.5.1.6), encoded by mcu:HMPREF0573_11248 or gvh:HMPREF9231_0802.
- DNA cytosine + S-Adenosyl-L-methionine <-> DNA 5-methylcytosine + S-Adenosyl-homocysteine + H+ in the cytosol. DNA (cytosine-5-)-methyltransferase (EC 2.1.1.37), encoded by sgq:SGLAD_v1c04160 or rto:RTO_14860 or mcu:HMPREF0573_11246 or ank:AnaeK_3948.
- H2O + S-Adenosyl-homocysteine <-> Homocysteine + Adenosine in the cytosol. ADENOSYLHOMOCYSTEINASE-RXN (EC 3.3.1.1), encoded by gvg:HMPREF0421_20382.
- Acetyl-CoA + L-Serine <-> CoA + O-Acetyl-L-serine in the cytosol. Serine Acetyltransferase (EC 2.3.1.30), encoded by mpl:Mpal_1220 or gvh:HMPREF9231_0552.
- H2S + O-Acetyl-L-serine -> Acetate + L-Cysteine in the cytosol. Cysteine Synthase (EC 2.5.1.47, 2.5.1.65), encoded by pfla:Pflav_073950 or gvh:HMPREF9231_0553.

Genes: gvg:HMPREF0421_20456, gvh:HMPREF9231_0845, gvg:HMPREF0421_20527, gvg:HMPREF0421_20349, gvh:HMPREF9231_1176, sgq:SGLAD_v1c04160, rto:RTO_14860, mcu:HMPREF0573_11246, ank:AnaeK_3948, gvh:HMPREF9231_0819, daa:AKL17_2636, pfla:Pflav_073950, gvh:HMPREF9231_0553, mcu:HMPREF0573_11248, gvh:HMPREF9231_0802, gvh:HMPREF9231_1230, mpl:Mpal_1220, gvh:HMPREF9231_0552, gvg:HMPREF0421_20382, gvg:HMPREF0421_20913